1739529.0 (lanl/friendlyNets): Reactions with no subsystem (part 2 of 2)
Organism: Porphyromonas sp. HMSC077F02
198 reactions and 146 genes.

95. polyphosphate kinase, EC 2.7.4.1
   ATP + Phosphate <=> ADP + PPi  (cytosol)
   Genes: WP_070706918.1

96. dTDP-6-deoxy-L-mannose:NADP+ 4-oxidoreductase, EC 1.1.1.133
   GDP-L-rhamnose + NADP <=> GDP-4-oxo-L-rhamnose + NADPH + H+  (cytosol)
   Genes: WP_070708120.1

97. N-Acetyl-D-glucosamine(anhydrous)N-Acetylmuramyl-tripeptide amidase
   N-Acetyl-D-glucosamine(anhydrous)N-Acetylmuramyl-tripeptide + H2O <=> L-alanine-D-glutamate-meso-2,6-diaminoheptanedioate + N-Acetyl-D-glucosamine(anhydrous)N-Acetylmuramic acid  (cytosol)
   Genes: WP_070707682.1 or WP_083317489.1

98. anhydrous-N-Acetylmuramyl-tripeptide amidase
   1,6-anhydrous-N-Acetylmuramyl-tripeptide + H2O <=> 1,6-anhydrous-N-Acetylmuramate + L-alanine-D-glutamate-meso-2,6-diaminoheptanedioate  (cytosol)
   Genes: WP_070707682.1 or WP_083317489.1

99. anhydrous-N-Acetylmuramyl-tetrapeptide amidase
   1,6-anhydrous-N-Acetylmuramyl-tetrapeptide + H2O <=> L-alanine-D-glutamate-meso-2,6-diaminoheptanedioate-D-alanine + 1,6-anhydrous-N-Acetylmuramate  (cytosol)
   Genes: WP_070707682.1 or WP_083317489.1

100. N-Acetyl-D-glucosamine(anhydrous)N-Acetylmuramyl-tetrapeptide amidase
   N-Acetyl-D-glucosamine(anhydrous)N-Acetylmuramyl-tetrapeptide + H2O <=> L-alanine-D-glutamate-meso-2,6-diaminoheptanedioate-D-alanine + N-Acetyl-D-glucosamine(anhydrous)N-Acetylmuramic acid  (cytosol)
   Genes: WP_070707682.1 or WP_083317489.1

101. isohexadecanoyl-Diacylglycerol kinase, EC 2.7.1.107
   1,2-Diisohexadecanoyl-sn-glycerol + ATP => ADP + 1,2-diisohexadecanoyl-sn-glycerol 3-phosphate  (cytosol)
   Genes: WP_070708029.1

102. isohexadecanoyl-phosphatidate cytidylyltransferase, EC 2.7.7.41
   1,2-diisohexadecanoyl-sn-glycerol 3-phosphate + CTP => PPi + H+ + CDP-1,2-diisohexadecanoylglycerol  (cytosol)
   Genes: WP_083317486.1

103. isohexadecanoyl-CDPdiacylglycerol-serine O-phosphatidyltransferase, EC 2.7.8.8
   L-Serine + CDP-1,2-diisohexadecanoylglycerol => Diisohexadecanoylphosphatidylserine + CMP + 2 H+  (cytosol)
   Genes: WP_070706312.1

104. isohexadecanoyl-phosphatidylserine decarboxylase, EC 4.1.1.65
   2 H+ + Diisohexadecanoylphosphatidylserine => Diisohexadecanoylphosphatidylethanolamine + CO2  (cytosol)
   Genes: WP_083317443.1

105. diacylglycerol kinase (n-C18:0), EC 2.7.1.107
   1,2-Diacyl-sn-glycerol dioctadecanoyl + ATP => ADP + 1,2-dioctadecanoyl-sn-glycerol 3-phosphate  (cytosol)
   Genes: WP_070708029.1

106. CDP-diacylglycerol synthetase (n-C18:0), EC 2.7.7.41
   1,2-dioctadecanoyl-sn-glycerol 3-phosphate + CTP => CDP-1,2-dioctadecanoylglycerol + PPi + H+  (cytosol)
   Genes: WP_083317486.1

107. Phosphatidylserine syntase (n-C18:0), EC 2.7.8.8
   L-Serine + CDP-1,2-dioctadecanoylglycerol => CMP + 2 H+ + phosphatidylserine dioctadecanoyl  (cytosol)
   Genes: WP_070706312.1

108. Phosphatidylserine decarboxylase (n-C18:0), EC 4.1.1.65
   phosphatidylserine dioctadecanoyl + 2 H+ => phosphatidylethanolamine dioctadecanoyl + CO2  (cytosol)
   Genes: WP_083317443.1

109. Phosphatidylglycerol synthase (n-C18:0), EC 2.7.8.5
   Glycerol-3-phosphate + CDP-1,2-dioctadecanoylglycerol => CMP + Phosphatidylglycerophosphate dioctadecanoyl  (cytosol)

110. phosphatidylglycerol phosphate phosphatase (n-C18:0), EC 3.1.3.27
   Phosphatidylglycerophosphate dioctadecanoyl + H2O => Phosphate + H+ + Phosphatidylglycerol dioctadecanoyl  (cytosol)

111. stearoyl-cardiolipin synthase
   2 Phosphatidylglycerol dioctadecanoyl => Glycerol + Stearoylcardiolipin (B. subtilis)  (cytosol)

112. fatty-acid--CoA ligase (hexadecenoate), peroxisomal
   ATP + CoA + hexadecenoate => Hexadecenoyl-CoA + PPi + AMP  (cytosol)
   Genes: WP_070706892.1 or WP_070706326.1 or WP_070706436.1

113. ATP:D-fructose 6-phosphotransferase, EC 2.7.1.1, 2.7.1.4
   D-Fructose + ATP => ADP + H+ + D-fructose-6-phosphate  (cytosol)
   Genes: WP_070706787.1

114. D-mannose-6-phosphate aldose-ketose-isomerase, EC 5.3.1.8
   D-mannose-6-phosphate <=> D-fructose-6-phosphate  (cytosol)
   Genes: WP_070706343.1 or WP_070708070.1 or WP_083317515.1

115. D-glucose-6-phosphate aldose-ketose-isomerase, EC 5.3.1.9
   D-glucose-6-phosphate <=> D-fructose-6-phosphate  (cytosol)
   Genes: WP_070706874.1

116. 1-octadec-7-enoyl-sn-glycerol 3-phosphate O-acyltransferase (n-C18:1), EC 2.3.1.51
   Octadecenoyl-ACP + 1-octadec-11-enoyl-sn-glycerol 3-phosphate + H+ => ACP + 1,2-dioctadec-11-enoyl-sn-glycerol 3-phosphate  (cytosol)
   Genes: WP_070707755.1

117. isoheptadecanoyl-Diacylglycerol kinase, EC 2.7.1.107
   1,2-Diisoheptadecanoyl-sn-glycerol + ATP <=> 1,2-diisoheptadecanoyl-sn-glycerol 3-phosphate + ADP  (cytosol)
   Genes: WP_070708029.1

118. isoheptadecanoyl-phosphatidate cytidylyltransferase, EC 2.7.7.41
   CTP + 1,2-diisoheptadecanoyl-sn-glycerol 3-phosphate => PPi + H+ + CDP-1,2-diisoheptadecanoylglycerol  (cytosol)
   Genes: WP_083317486.1

119. isoheptadecanoyl-CDPdiacylglycerol-serine O-phosphatidyltransferase, EC 2.7.8.8
   CDP-1,2-diisoheptadecanoylglycerol + L-Serine => Diisoheptadecanoylphosphatidylserine + CMP + 2 H+  (cytosol)
   Genes: WP_070706312.1

120. isoheptadecanoyl-phosphatidylserine decarboxylase, EC 4.1.1.65
   2 H+ + Diisoheptadecanoylphosphatidylserine => Diisoheptadecanoylphosphatidylethanolamine + CO2  (cytosol)
   Genes: WP_083317443.1

121. 3-hydroxyacyl-[acyl-carrier-protein] dehydratase (n-C18:0), EC 4.2.1.61
   R-3-Hydroxyoctadecanoyl-acyl-carrierprotein- <=> trans-octadec-2-enoyl-[acyl-carrier protein] + H2O  (cytosol)
   Genes: WP_070707141.1

122. enoyl-[acyl-carrier-protein] reductase (NADH) (n-C18:0), EC 1.3.1.9
   NADH + H+ + trans-octadec-2-enoyl-[acyl-carrier protein] <=> Octadecanoyl-ACP + NAD  (cytosol)
   Genes: WP_070708021.1

123. teichuronic acid (n=45), unlinked, GalNAc-GlcA repeated
   45 UDP-N-acetyl-D-galactosamine + 45 UDPglucuronate <=> teichuronic acid (GlcA + GalNac, 45 repeating unit) + 45 UDP + 45 UMP  (cytosol)
   Genes: WP_070707307.1

124. 10-methyl-3-hydroxy-dodecanoyl-ACP hydro-lyase, EC 4.2.1.0
   10-methyl-3-hydroxy-dodecanoyl-ACP <=> 10-methyl-trans-dodec-2-enoyl-ACP + H2O  (cytosol)
   Genes: WP_070707141.1

125. 10-methyl-trans-dodec-2-enoyl-ACP:NAD+ oxidoreductase (A-specific), EC 1.3.1.0
   NADH + H+ + 10-methyl-trans-dodec-2-enoyl-ACP => 10-methyl-dodecanoyl-ACP + NAD  (cytosol)
   Genes: WP_070708021.1

126. 3-Oxooctodecanoyl-ACP:malonyl-[acyl-carrier-protein] C-acyltransferase (decarboxylating), EC 2.3.1.0
   hexadecanoyl-acp + Malonyl-acyl-carrierprotein- => CO2 + ACP + 3-Oxooctodecanoyl-ACP  (cytosol)
   Genes: WP_018027642.1

127. 3-Hydroxyoctodecanoyl-ACP:NADP+ oxidoreductase, EC 1.1.1.0
   3-Oxooctodecanoyl-ACP + NADPH + H+ <=> 3-Hydroxyoctodecanoyl-ACP + NADP  (cytosol)
   Genes: WP_021902665.1

128. trans-Octodec-2-enoyl-ACP hydro-lyase, EC 4.2.1.0
   3-Hydroxyoctodecanoyl-ACP <=> trans-Octodec-2-enoyl-ACP + H2O  (cytosol)
   Genes: WP_070707141.1

129. anteisopentadecanoyl-Diacylglycerol kinase, EC 2.7.1.107
   1,2-Dianteisopentadecanoyl-sn-glycerol + ATP <=> ADP + 1,2-dianteisopentadecanoyl-sn-glycerol 3-phosphate  (cytosol)
   Genes: WP_070708029.1

130. anteisopentadecanoyl-phosphatidate cytidylyltransferase, EC 2.7.7.41
   1,2-dianteisopentadecanoyl-sn-glycerol 3-phosphate + CTP => PPi + H+ + CDP-1,2-dianteisopentadecanoylglycerol  (cytosol)
   Genes: WP_083317486.1

131. anteisopentadecanoyl-CDPdiacylglycerol-serine O-phosphatidyltransferase, EC 2.7.8.8
   CDP-1,2-dianteisopentadecanoylglycerol + L-Serine => Dianteisopentadecanoylphosphatidylserine + CMP + 2 H+  (cytosol)
   Genes: WP_070706312.1

132. anteisopentadecanoyl-phosphatidylserine decarboxylase, EC 4.1.1.65
   2 H+ + Dianteisopentadecanoylphosphatidylserine => Dianteisopentadecanoylphosphatidylethanolamine + CO2  (cytosol)
   Genes: WP_083317443.1

133. FACOAL140(ISO), EC 6.2.1.3
   fa1 + ATP + CoA => fa1coa + PPi + AMP  (cytosol)
   Genes: WP_070706892.1 or WP_070706326.1 or WP_070706436.1

134. 9-methyl-trans-dec-2-enoyl-ACP:NAD+ oxidoreductase (A-specific), EC 1.3.1.0
   9-methyl-trans-dec-2-enoyl-ACP + NADH + H+ => 9-methyl-decanoyl-ACP + NAD  (cytosol)
   Genes: WP_070708021.1

135. PPTT, EC 2.5.1.-, 2.5.1.33
   Isopentenyldiphosphate + pendp => PPi + H+ + all-trans-Hexaprenyl diphosphate  (cytosol)
   Genes: WP_070707763.1

136. trans-hexaprenyltranstransferase, EC 2.5.1.-, 2.5.1.30
   all-trans-Hexaprenyl diphosphate + Isopentenyldiphosphate => all-trans-Heptaprenyl diphosphate + PPi + H+  (cytosol)
   Genes: WP_070707763.1

137. 4-methyl-trans-pent-2-enoyl-ACP:NAD+ oxidoreductase (A-specific), EC 1.3.1.0
   4-methyl-trans-pent-2-enoyl-ACP + NADH + H+ => 4-methyl-pentanoyl-ACP + NAD  (cytosol)
   Genes: WP_070708021.1

138. 12-methyl-trans-tridec-2-enoyl-ACP:NAD+ oxidoreductase (A-specific), EC 1.3.1.0
   12-methyl-trans-tridec-2-enoyl-ACP + NADH + H+ => 12-methyl-tridecanoyl-ACP + NAD  (cytosol)
   Genes: WP_070708021.1

139. Glycerone phosphate phosphohydrolase (alkaline optimum), EC 3.1.3.1, 3.1.3.2
   H2O + Glycerone-phosphate => Glycerone + Phosphate  (cytosol)
   Genes: WP_070707915.1 or WP_070707291.1 or WP_070706560.1

140. FACOAL170(ISO), EC 6.2.1.3
   fa11 + ATP + CoA => fa11coa + PPi + AMP  (cytosol)
   Genes: WP_070706892.1 or WP_070706326.1 or WP_070706436.1

141. 4-methyl-3-hydroxy-hexanoyl-ACP hydro-lyase, EC 4.2.1.0
   4-methyl-3-hydroxy-hexanoyl-ACP <=> 4-methyl-trans-hex-2-enoyl-ACP + H2O  (cytosol)
   Genes: WP_070707141.1

142. 4-methyl-trans-hex-2-enoyl-ACP:NAD+ oxidoreductase (A-specific), EC 1.3.1.0
   NADH + H+ + 4-methyl-trans-hex-2-enoyl-ACP => 4-methyl-hexanoyl-ACP + NAD  (cytosol)
   Genes: WP_070708021.1

143. FACOAL150(ISO), EC 6.2.1.3
   fa3 + ATP + CoA => fa3coa + PPi + AMP  (cytosol)
   Genes: WP_070706892.1 or WP_070706326.1 or WP_070706436.1

144. murein D,D-endopeptidase (murein4px4px4p) (periplasm)
   three disacharide linked murein units (tetrapeptide crosslinked tetrapeptide (A2pm->D-ala) & tetrapeptide corsslinked tetrapeptide (A2pm->D-ala)) (middle of chain) + H2O <=> three disacharide linked murein units (tetrapeptide crosslinked tetrapeptide (A2pm->D-ala), one uncrosslinked tetrapaptide) (middle of chain)  (cytosol)
   Genes: WP_070707978.1

145. diacylglycerol kinase (n-C12:0), EC 2.7.1.107
   1,2-Diacyl-sn-glycerol didodecanoyl + ATP => ADP + 1,2-didodecanoyl-sn-glycerol 3-phosphate  (cytosol)
   Genes: WP_070708029.1

146. CDP-diacylglycerol synthetase (n-C12:0), EC 2.7.7.41
   1,2-didodecanoyl-sn-glycerol 3-phosphate + CTP => CDP-1,2-didodecanoylglycerol + PPi + H+  (cytosol)
   Genes: WP_083317486.1

147. Phosphatidylserine syntase (n-C12:0), EC 2.7.8.8
   L-Serine + CDP-1,2-didodecanoylglycerol => CMP + 2 H+ + phosphatidylserine didodecanoyl  (cytosol)
   Genes: WP_070706312.1

148. Phosphatidylserine decarboxylase (n-C12:0), EC 4.1.1.65
   phosphatidylserine didodecanoyl + 2 H+ => phosphatidylethanolamine didodecanoyl + CO2  (cytosol)
   Genes: WP_083317443.1

149. glycerol-3-phosphate acyltransferase (C16:0), EC 2.3.1.15
   Palmitoyl-ACP + 2 H+ + Glycerol-3-phosphate => 1-hexadecanoyl-sn-glycerol 3-phosphate + ACP  (cytosol)
   Genes: WP_018027641.1

150. 8-methyl-trans-non-2-enoyl-ACP:NAD+ oxidoreductase (A-specific), EC 1.3.1.0
   8-methyl-trans-non-2-enoyl-ACP + NADH + H+ => 8-methyl-nonanoyl-ACP + NAD  (cytosol)
   Genes: WP_070708021.1

151. 3-hydroxyacyl-[acyl-carrier-protein] dehydratase (n-C14:1), EC 4.2.1.61
   (R)-3-hydroxy-cis-myristol-7-eoyl-[acyl-carrier protein] <=> trans-3-cis-7-myristoleoyl-[acyl-carrier protein] + H2O  (cytosol)
   Genes: WP_070707141.1

152. Nomega,Nomega'-dimethyl-L-arginine dimethylamidohydrolase, EC 3.5.3.18
   NG,NG-Dimethyl-L-arginine + H2O => Citrulline + (CH3)2NH  (cytosol)
   Genes: WP_018028687.1

153. Acetamide amidohydrolase, EC 3.5.1.4
   Acetamide + H2O => NH3 + Acetate  (cytosol)
   Genes: WP_070706330.1

154. hydrogen peroxide reductase (thioredoxin), EC 1.11.1.-
   H2O2 + trdrd => 2 H2O + trdox  (cytosol)
   Genes: WP_070707290.1

155. protein-dithiol:NADP+ oxidoreductase, EC 1.8.1.8
   Protein dithiol + NADP <=> Protein disulfide + NADPH + H+  (cytosol)
   Genes: WP_070707766.1

156. Cystathionine L-homocysteine-lyase (deaminating), EC 4.4.1.8
   Cystathionine + H2O => NH3 + Pyruvate + Homocysteine  (cytosol)
   Genes: WP_070707676.1

157. 4-amino-2-methyl-5-phosphomethylpyrimidine synthetase
   H2O + NAD + AIR <=> NADH + 2 Formate + 4 H+ + 4-Amino-5-phosphomethyl-2-methylpyrimidine  (cytosol)
   Genes: WP_070707735.1

158. isotetradecanoyl-Diacylglycerol kinase, EC 2.7.1.107
   1,2-Diisotetradecanoyl-sn-glycerol + ATP <=> ADP + 1,2-diisotetradecanoyl-sn-glycerol 3-phosphate  (cytosol)
   Genes: WP_070708029.1

159. isotetradecanoyl-phosphatidate cytidylyltransferase, EC 2.7.7.41
   1,2-diisotetradecanoyl-sn-glycerol 3-phosphate + CTP => PPi + H+ + CDP-1,2-diisotetradecanoylglycerol  (cytosol)
   Genes: WP_083317486.1

160. isotetradecanoyl-CDPdiacylglycerol-serine O-phosphatidyltransferase, EC 2.7.8.8
   CDP-1,2-diisotetradecanoylglycerol + L-Serine => Diisotetradecanoylphosphatidylserine + CMP + 2 H+  (cytosol)
   Genes: WP_070706312.1

161. isotetradecanoyl-phosphatidylserine decarboxylase, EC 4.1.1.65
   2 H+ + Diisotetradecanoylphosphatidylserine => Diisotetradecanoylphosphatidylethanolamine + CO2  (cytosol)
   Genes: WP_083317443.1

162. polyphosphate kinase, EC 2.7.4.1
   ATP + PPi + H+ <=> ADP + Triphosphate  (cytosol)
   Genes: WP_070706918.1

163. adenylate kinase (Inorganic triphosphate)
   AMP + Triphosphate <=> ADP + PPi  (cytosol)
   Genes: WP_070706305.1

164. rxn42230_c0, EC 2.5.1.17
   Reduced-Flavoproteins + 2 Cbi(II) + 2 ATP <=> Oxidized-Flavoproteins + 3 H+ + 2 Triphosphate + 2 Adenosyl cobinamide  (cytosol)
   Genes: WP_244401282.1 or WP_070706296.1

165. fatty-acid--CoA ligase (octadecenoate)
   octadecenoate + ATP + CoA => Octadecenoyl-CoA + PPi + AMP  (cytosol)
   Genes: WP_070706892.1 or WP_070706326.1 or WP_070706436.1

166. Nucleoside triphosphate pyrophosphorylase (dttp), EC 3.6.1.-
   H2O + TTP => PPi + 2 H+ + dTMP  (cytosol)
   Genes: WP_070707765.1

167. diacylglycerol kinase (n-C14:0), EC 2.7.1.107
   1,2-Diacyl-sn-glycerol ditetradecanoyl + ATP => ADP + 1,2-ditetradecanoyl-sn-glycerol 3-phosphate  (cytosol)
   Genes: WP_070708029.1

168. 4-(phosphonooxy)threonine:NAD oxidoreductase, EC 1.1.1.262
   NAD + 4-(Phosphonooxy)-threonine => NADH + CO2 + 3-Amino-2-oxopropyl phosphate  (cytosol)
   Genes: WP_070708110.1

169. diacylglycerol kinase (n-C16:1), EC 2.7.1.107
   1,2-Diacyl-sn-glycerol dihexadec-9-enoyl + ATP => ADP + 1,2-dihexadec-9-enoyl-sn-glycerol 3-phosphate  (cytosol)
   Genes: WP_070708029.1

170. CDP-diacylglycerol synthetase (n-C16:1), EC 2.7.7.41
   1,2-dihexadec-9-enoyl-sn-glycerol 3-phosphate + CTP => PPi + H+ + CDP-1,2-dihexadec-9-enoylglycerol  (cytosol)
   Genes: WP_083317486.1

171. Phosphatidylserine syntase (n-C16:1), EC 2.7.8.8
   CDP-1,2-dihexadec-9-enoylglycerol + L-Serine => phosphatidylserine dihexadec-9-enoyl + CMP + 2 H+  (cytosol)
   Genes: WP_070706312.1

172. Phosphatidylserine decarboxylase (n-C16:1), EC 4.1.1.65
   2 H+ + phosphatidylserine dihexadec-9-enoyl => phosphatidylethanolamine dihexadec-9enoyl + CO2  (cytosol)
   Genes: WP_083317443.1

173. rxn04132
   5-Hydroxyisourate + H2O => CO2 + H+ + (R)-Allantoin  (cytosol)

174. rxn04133
   H2O + 5-Hydroxyisourate => Allantoin + CO2 + H+  (cytosol)

175. RXN-13329
   Glyoxalate + NH3 => Iminoglycine + H2O  (cytosol)

176. O-Succinylbenzoyl-CoA 1,4-dihydroxy-2-naphthoate-lyase, EC 4.1.3.36
   Succinylbenzoyl-CoA => CoA + 1-4-Dihydroxy-2-naphthoate  (cytosol)

177. LPS heptose kinase I (LPS core synthesis)
   heptosyl-heptosyl-kdo2-lipidA + ATP => phospho-heptosyl-heptosyl-kdo2-lipidA + ADP + 4 H+  (cytosol)

178. heptosyltransferase III (LPS core synthesis)
   ADP-L-glycero-D-manno-heptose + phospho-heptosyl-heptosyl-kdo2-lipidA => ADP + heptosyl-phospho-heptosyl-heptosyl-kdo2-lipidA  (cytosol)

179. LPS heptose kinase II (LPS core synthesis)
   heptosyl-phospho-heptosyl-heptosyl-kdo2-lipidA + ATP => phospho-heptosyl-phospho-heptosyl-heptosyl-kdo2-lipidA + ADP + H+  (cytosol)

180. 3-deoxy-D-manno-octulosonic acid transferase III (LPS core biosynthesis)
   CMP-KDO + phospho-heptosyl-phospho-heptosyl-heptosyl-kdo2-lipidA => CMP + H+ + kdo-phospho-heptosyl-phospho-heptosyl-heptosyl-kdo2-lipidA  (cytosol)

181. rhamnosyltransferase I (LPS core biosynthesis)
   kdo-phospho-heptosyl-phospho-heptosyl-heptosyl-kdo2-lipidA + 4 H+ + dTDP-rhamnose => inner core oligosaccharide lipid A + dTDP  (cytosol)

182. glucosyltransferase I (LPS core synthesis)
   UDP-glucose + inner core oligosaccharide lipid A => UDP + 4 H+ + glucosyl-inner core oligosaccharide lipid A  (cytosol)

183. galactosyltransferase I (LPS core synthesis)
   glucosyl-inner core oligosaccharide lipid A + UDP-glucose => galactosyl-glucosyl-inner core oligosaccharide lipid A + UDP  (cytosol)

184. glucosyltransferase II (LPS core synthesis)
   UDP-glucose + galactosyl-glucosyl-inner core oligosaccharide lipid A => UDP + glucosyl-galactosyl-glucosyl-inner core oligosaccharide lipid A  (cytosol)

185. glucosyltransferase III (LPS core synthesis)
   glucosyl-galactosyl-glucosyl-inner core oligosaccharide lipid A + UDP-glucose => UDP + glucosyl-glucosyl-galactosyl-glucosyl-inner core oligosaccharide lipid A  (cytosol)

186. heptosyltransferase IV (LPS core synthesis)
   glucosyl-glucosyl-galactosyl-glucosyl-inner core oligosaccharide lipid A + ADP-L-glycero-D-manno-heptose => ADP + core oligosaccharide lipid A  (cytosol)

187. fumarate reductase, EC 1.3.99.1
   Fumarate + 2-Demethylmenaquinol 8 => Succinate + 2-Demethylmenaquinone 8  (cytosol)

188. Adenosine 3',5'-bisphosphate 3'-phosphohydrolase, EC 3.1.3.7
   H2O + Adenosine 3-5-bisphosphate => Phosphate + AMP  (cytosol)

189. riboflavin synthase alpha chain
   5-Amino-6--5-phosphoribitylaminouracil + 4--1-D-Ribitylamino-5-aminouracil => Phosphate + 2 6-7-Dimethyl-8--1-D-ribityllumazine  (cytosol)

190. 3-oxoacyl-[acyl-carrier-protein] reductase
   NADPH + H+ + 3-Oxohexanoyl-[acp] => 3-hydroxyhexanoyl-acp + NADP  (cytosol)

191. 3-hydroxyacyl-[acyl-carrier-protein] dehydrase
   3-hydroxyhexanoyl-acp => H2O + (2E)-Hexenoyl-[acp]  (cytosol)

192. 3-oxoacyl-[acyl-carrier-protein] reductase
   NADPH + H+ + 3-oxotetradecanoyl-acp => 3-hydroxytetradecanoyl-acp + NADP  (cytosol)

193. 3-hydroxyacyl-[acyl-carrier-protein] dehydrase
   3-hydroxytetradecanoyl-acp => H2O + (2E)-Tetradecenoyl-[acp]  (cytosol)

194. 3-oxoacyl-[acyl-carrier-protein] reductase
   NADPH + H+ + 3-oxododecanoyl-acp => NADP + 3-hydroxydodecanoyl-acp  (cytosol)

195. 3-hydroxyacyl-[acyl-carrier-protein] dehydrase
   3-hydroxydodecanoyl-acp => H2O + (2E)-Dodecenoyl-[acp]  (cytosol)

196. 3-oxoacyl-[acyl-carrier-protein] reductase
   NADPH + H+ + 3-oxodecanoyl-acp => NADP + 3-hydroxydecanoyl-acp  (cytosol)

197. 3-hydroxyacyl-[acyl-carrier-protein] dehydrase
   3-hydroxydecanoyl-acp => H2O + (2E)-Decenoyl-[acp]  (cytosol)

198. RXN-7678
   Chlorophyll b + NADP => 7(1)-Hydroxychlorophyll a + NADPH + O2  (cytosol)